# Fatty acid metabolism - Agrobacterium salinitolerans
KEGG pathway asal01212
Organism: Agrobacterium salinitolerans (Prokaryotes > Bacteria > Alphaproteobacteria > Agrobacterium)
Projected from a reference pathway through KEGG orthologs, so not all of it need apply to this organism.
Only part of this genome's gene assignments is listed here.
Class: Pathway map

Fatty acid biosynthesis, elongation (module M00083, complete in this genome)
(1) Acetyl-[acyl-carrier protein] + Malonyl-[acyl-carrier protein] => Acetoacetyl-[acp]. Acetyl-[acyl-carrier protein] + Malonyl-[acyl-carrier protein] <=> Acetoacetyl-[acp] + CO2 + Acyl-carrier protein (R04355, EC 2.3.1.41). Catalysed by 3-oxoacyl-[acyl-carrier-protein] synthase I: fabB (CFBP5507_13680).
(2) Acetoacetyl-[acp] => (3R)-3-Hydroxybutanoyl-[acyl-carrier protein]. (3R)-3-Hydroxybutanoyl-[acyl-carrier protein] + NADP+ <=> Acetoacetyl-[acp] + NADPH + H+ (R04533, EC 1.1.1.100). Catalysed by 3-oxoacyl-[acyl-carrier protein] reductase: CFBP5507_25525.
(3) (3R)-3-Hydroxybutanoyl-[acyl-carrier protein] => But-2-enoyl-[acyl-carrier protein]. (3R)-3-Hydroxybutanoyl-[acyl-carrier protein] <=> But-2-enoyl-[acyl-carrier protein] + H2O (R04428, EC 4.2.1.59). Catalysed by 3-hydroxyacyl-[acyl-carrier protein] dehydratase / trans-2-decenoyl-[acyl-carrier protein] isomerase: fabA (CFBP5507_13685); 3-hydroxyacyl-[acyl-carrier-protein] dehydratase: fabZ (CFBP5507_05325), CFBP5507_06665.
(4) But-2-enoyl-[acyl-carrier protein] => Butyryl-[acp]. Butyryl-[acp] + NAD+ <=> But-2-enoyl-[acyl-carrier protein] + NADH + H+ (R04429, EC 1.3.1.9). Catalysed by enoyl-[acyl-carrier protein] reductase I: fabI (CFBP5507_01965), fabI (CFBP5507_13675). Alternatively: Butyryl-[acp] + NADP+ <=> But-2-enoyl-[acyl-carrier protein] + NADPH + H+ (R04430, EC 1.3.1.10). Catalysed by enoyl-[acyl-carrier protein] reductase I: fabI.
(5) Butyryl-[acp] + Malonyl-[acyl-carrier protein] => 3-Oxohexanoyl-[acp]. Butyryl-[acp] + Malonyl-[acyl-carrier protein] <=> 3-Oxohexanoyl-[acp] + CO2 + Acyl-carrier protein (R04952, EC 2.3.1.41). Catalysed by 3-oxoacyl-[acyl-carrier-protein] synthase I: fabB.
(6) 3-Oxohexanoyl-[acp] => (3R)-3-Hydroxyhexanoyl-[acyl-carrier protein]. (3R)-3-Hydroxyhexanoyl-[acyl-carrier protein] + NADP+ <=> 3-Oxohexanoyl-[acp] + NADPH + H+ (R04953, EC 1.1.1.100). Catalysed by 3-oxoacyl-[acyl-carrier protein] reductase: CFBP5507_25525.
(7) (3R)-3-Hydroxyhexanoyl-[acyl-carrier protein] => trans-Hex-2-enoyl-[acp]. (3R)-3-Hydroxyhexanoyl-[acyl-carrier protein] <=> trans-Hex-2-enoyl-[acp] + H2O (R04954, EC 4.2.1.59). Catalysed by 3-hydroxyacyl-[acyl-carrier protein] dehydratase / trans-2-decenoyl-[acyl-carrier protein] isomerase: fabA; 3-hydroxyacyl-[acyl-carrier-protein] dehydratase: fabZ, CFBP5507_06665.
(8) trans-Hex-2-enoyl-[acp] => Hexanoyl-[acp]. Hexanoyl-[acp] + NAD+ <=> trans-Hex-2-enoyl-[acp] + NADH + H+ (R04955, EC 1.3.1.9). Catalysed by enoyl-[acyl-carrier protein] reductase I: fabI. Alternatively: Hexanoyl-[acp] + NADP+ <=> trans-Hex-2-enoyl-[acp] + NADPH + H+ (R04956, EC 1.3.1.10). Catalysed by enoyl-[acyl-carrier protein] reductase I: fabI.
(9) Hexanoyl-[acp] + Malonyl-[acyl-carrier protein] => 3-Oxooctanoyl-[acp]. Hexanoyl-[acp] + Malonyl-[acyl-carrier protein] <=> 3-Oxooctanoyl-[acp] + CO2 + Acyl-carrier protein (R04957, EC 2.3.1.41). Catalysed by 3-oxoacyl-[acyl-carrier-protein] synthase I: fabB.
(10) 3-Oxooctanoyl-[acp] => (3R)-3-Hydroxyoctanoyl-[acyl-carrier protein]. (3R)-3-Hydroxyoctanoyl-[acyl-carrier protein] + NADP+ <=> 3-Oxooctanoyl-[acp] + NADPH + H+ (R04536, EC 1.1.1.100). Catalysed by 3-oxoacyl-[acyl-carrier protein] reductase: CFBP5507_25525.
(11) (3R)-3-Hydroxyoctanoyl-[acyl-carrier protein] => trans-Oct-2-enoyl-[acp]. (3R)-3-Hydroxyoctanoyl-[acyl-carrier protein] <=> trans-Oct-2-enoyl-[acp] + H2O (R04537, EC 4.2.1.59). Catalysed by 3-hydroxyacyl-[acyl-carrier protein] dehydratase / trans-2-decenoyl-[acyl-carrier protein] isomerase: fabA; 3-hydroxyacyl-[acyl-carrier-protein] dehydratase: fabZ, CFBP5507_06665.
(12) trans-Oct-2-enoyl-[acp] => Octanoyl-[acp]. Octanoyl-[acp] + NAD+ <=> trans-Oct-2-enoyl-[acp] + NADH + H+ (R04958, EC 1.3.1.9). Catalysed by enoyl-[acyl-carrier protein] reductase I: fabI. Alternatively: Octanoyl-[acp] + NADP+ <=> trans-Oct-2-enoyl-[acp] + NADPH + H+ (R04959, EC 1.3.1.10). Catalysed by enoyl-[acyl-carrier protein] reductase I: fabI.
(13) Octanoyl-[acp] + Malonyl-[acyl-carrier protein] => 3-Oxodecanoyl-[acp]. Octanoyl-[acp] + Malonyl-[acyl-carrier protein] <=> 3-Oxodecanoyl-[acp] + CO2 + Acyl-carrier protein (R04960, EC 2.3.1.41). Catalysed by 3-oxoacyl-[acyl-carrier-protein] synthase I: fabB.
(14) 3-Oxodecanoyl-[acp] => (3R)-3-Hydroxydecanoyl-[acyl-carrier protein]. (3R)-3-Hydroxydecanoyl-[acyl-carrier protein] + NADP+ <=> 3-Oxodecanoyl-[acp] + NADPH (R04534, EC 1.1.1.100). Catalysed by 3-oxoacyl-[acyl-carrier protein] reductase: CFBP5507_25525.
(15) (3R)-3-Hydroxydecanoyl-[acyl-carrier protein] => trans-Dec-2-enoyl-[acp]. (3R)-3-Hydroxydecanoyl-[acyl-carrier protein] <=> trans-Dec-2-enoyl-[acp] + H2O (R04535, EC 4.2.1.59). Catalysed by 3-hydroxyacyl-[acyl-carrier protein] dehydratase / trans-2-decenoyl-[acyl-carrier protein] isomerase: fabA; 3-hydroxyacyl-[acyl-carrier-protein] dehydratase: fabZ, CFBP5507_06665.
(16) trans-Dec-2-enoyl-[acp] => Decanoyl-[acp]. Decanoyl-[acp] + NAD+ <=> trans-Dec-2-enoyl-[acp] + NADH + H+ (R04961, EC 1.3.1.9). Catalysed by enoyl-[acyl-carrier protein] reductase I: fabI. Alternatively: Decanoyl-[acp] + NADP+ <=> trans-Dec-2-enoyl-[acp] + NADPH + H+ (R04962, EC 1.3.1.10). Catalysed by enoyl-[acyl-carrier protein] reductase I: fabI.
(17) Decanoyl-[acp] + Malonyl-[acyl-carrier protein] => 3-Oxododecanoyl-[acp]. Decanoyl-[acp] + Malonyl-[acyl-carrier protein] <=> 3-Oxododecanoyl-[acp] + CO2 + Acyl-carrier protein (R04963, EC 2.3.1.41). Catalysed by 3-oxoacyl-[acyl-carrier-protein] synthase I: fabB.
(18) 3-Oxododecanoyl-[acp] => (3R)-3-Hydroxydodecanoyl-[acyl-carrier protein]. (3R)-3-Hydroxydodecanoyl-[acyl-carrier protein] + NADP+ <=> 3-Oxododecanoyl-[acp] + NADPH + H+ (R04964, EC 1.1.1.100). Catalysed by 3-oxoacyl-[acyl-carrier protein] reductase: CFBP5507_25525.
(19) (3R)-3-Hydroxydodecanoyl-[acyl-carrier protein] => trans-Dodec-2-enoyl-[acp]. (3R)-3-Hydroxydodecanoyl-[acyl-carrier protein] <=> trans-Dodec-2-enoyl-[acp] + H2O (R04965, EC 4.2.1.59). Catalysed by 3-hydroxyacyl-[acyl-carrier protein] dehydratase / trans-2-decenoyl-[acyl-carrier protein] isomerase: fabA; 3-hydroxyacyl-[acyl-carrier-protein] dehydratase: fabZ, CFBP5507_06665.
(20) trans-Dodec-2-enoyl-[acp] => Dodecanoyl-[acyl-carrier protein]. Dodecanoyl-[acyl-carrier protein] + NAD+ <=> trans-Dodec-2-enoyl-[acp] + NADH + H+ (R04724, EC 1.3.1.9). Catalysed by enoyl-[acyl-carrier protein] reductase I: fabI. Alternatively: Dodecanoyl-[acyl-carrier protein] + NADP+ <=> trans-Dodec-2-enoyl-[acp] + NADPH + H+ (R04725, EC 1.3.1.10). Catalysed by enoyl-[acyl-carrier protein] reductase I: fabI.
(21) Dodecanoyl-[acyl-carrier protein] + Malonyl-[acyl-carrier protein] => 3-Oxotetradecanoyl-[acp]. Dodecanoyl-[acyl-carrier protein] + Malonyl-[acyl-carrier protein] <=> 3-Oxotetradecanoyl-[acp] + CO2 + Acyl-carrier protein (R04726, EC 2.3.1.41). Catalysed by 3-oxoacyl-[acyl-carrier-protein] synthase I: fabB.
(22) 3-Oxotetradecanoyl-[acp] => (3R)-3-Hydroxytetradecanoyl-[acyl-carrier protein]. (3R)-3-Hydroxytetradecanoyl-[acyl-carrier protein] + NADP+ <=> 3-Oxotetradecanoyl-[acp] + NADPH + H+ (R04566, EC 1.1.1.100). Catalysed by 3-oxoacyl-[acyl-carrier protein] reductase: CFBP5507_25525.
(23) (3R)-3-Hydroxytetradecanoyl-[acyl-carrier protein] => trans-Tetradec-2-enoyl-[acp]. (3R)-3-Hydroxytetradecanoyl-[acyl-carrier protein] <=> trans-Tetradec-2-enoyl-[acp] + H2O (R04568, EC 4.2.1.59). Catalysed by 3-hydroxyacyl-[acyl-carrier protein] dehydratase / trans-2-decenoyl-[acyl-carrier protein] isomerase: fabA; 3-hydroxyacyl-[acyl-carrier-protein] dehydratase: fabZ, CFBP5507_06665.
(24) trans-Tetradec-2-enoyl-[acp] => Tetradecanoyl-[acp]. Tetradecanoyl-[acp] + NAD+ <=> trans-Tetradec-2-enoyl-[acp] + NADH + H+ (R04966, EC 1.3.1.9). Catalysed by enoyl-[acyl-carrier protein] reductase I: fabI. Alternatively: Tetradecanoyl-[acp] + NADP+ <=> trans-Tetradec-2-enoyl-[acp] + NADPH + H+ (R04967, EC 1.3.1.10). Catalysed by enoyl-[acyl-carrier protein] reductase I: fabI.
(25) Tetradecanoyl-[acp] + Malonyl-[acyl-carrier protein] => 3-Oxohexadecanoyl-[acp]. Tetradecanoyl-[acp] + Malonyl-[acyl-carrier protein] <=> 3-Oxohexadecanoyl-[acp] + CO2 + Acyl-carrier protein (R04968, EC 2.3.1.41). Catalysed by 3-oxoacyl-[acyl-carrier-protein] synthase I: fabB.
(26) 3-Oxohexadecanoyl-[acp] => (3R)-3-Hydroxypalmitoyl-[acyl-carrier protein]. (3R)-3-Hydroxypalmitoyl-[acyl-carrier protein] + NADP+ <=> 3-Oxohexadecanoyl-[acp] + NADPH + H+ (R04543, EC 1.1.1.100). Catalysed by 3-oxoacyl-[acyl-carrier protein] reductase: CFBP5507_25525.
(27) (3R)-3-Hydroxypalmitoyl-[acyl-carrier protein] => trans-Hexadec-2-enoyl-[acp]. (3R)-3-Hydroxypalmitoyl-[acyl-carrier protein] <=> trans-Hexadec-2-enoyl-[acp] + H2O (R04544, EC 4.2.1.59). Catalysed by 3-hydroxyacyl-[acyl-carrier protein] dehydratase / trans-2-decenoyl-[acyl-carrier protein] isomerase: fabA; 3-hydroxyacyl-[acyl-carrier-protein] dehydratase: fabZ, CFBP5507_06665.
(28) trans-Hexadec-2-enoyl-[acp] => Hexadecanoyl-[acp]. Hexadecanoyl-[acp] + NAD+ <=> trans-Hexadec-2-enoyl-[acp] + NADH + H+ (R04969, EC 1.3.1.9). Catalysed by enoyl-[acyl-carrier protein] reductase I: fabI. Alternatively: Hexadecanoyl-[acp] + NADP+ <=> trans-Hexadec-2-enoyl-[acp] + NADPH + H+ (R04970, EC 1.3.1.10). Catalysed by enoyl-[acyl-carrier protein] reductase I: fabI.

Fatty acid biosynthesis, initiation (module M00082, partly present)
(1) Acetyl-CoA => Malonyl-CoA. ATP + Acetyl-CoA + HCO3- <=> ADP + Orthophosphate + Malonyl-CoA (R00742, EC 6.4.1.2). Catalysed by acetyl-CoA carboxylase, biotin carboxylase subunit: accC (CFBP5507_05060); acetyl-CoA carboxylase carboxyl transferase subunit alpha: CFBP5507_20855; acetyl-CoA carboxylase carboxyl transferase subunit beta: accD (CFBP5507_13070); acetyl-CoA carboxylase biotin carboxyl carrier protein: accB (CFBP5507_05065); acetyl-CoA/propionyl-CoA/long-chain acyl-CoA carboxylase, biotin carboxylase, biotin carboxyl carrier protein: CFBP5507_19400.
(2) Malonyl-CoA => Malonyl-[acyl-carrier protein]. Malonyl-CoA + Acyl-carrier protein <=> CoA + Malonyl-[acyl-carrier protein] (R01626, EC 2.3.1.39). Catalysed by [acyl-carrier-protein] S-malonyltransferase: fabD (CFBP5507_03615).
(3) From the substrate of step 1: Acetyl-CoA => Acetyl-[acyl-carrier protein]. Reaction R01624.
(4) Acetyl-[acyl-carrier protein] + Malonyl-[acyl-carrier protein] => Acetoacetyl-[acp]. Reaction R04355 (fabB), as in step 1 of module M00083.

Further reactions
- (S)-3-Hydroxyhexadecanoyl-CoA <=> 3-Oxopalmitoyl-CoA. (S)-3-Hydroxyhexadecanoyl-CoA + NAD+ <=> 3-Oxopalmitoyl-CoA + NADH + H+ (R04737, EC 1.1.1.35). Catalysed by 3-hydroxyacyl-CoA dehydrogenase: CFBP5507_17910.
- (S)-3-Hydroxytetradecanoyl-CoA <=> 3-Oxotetradecanoyl-CoA. (S)-3-Hydroxytetradecanoyl-CoA + NAD+ <=> 3-Oxotetradecanoyl-CoA + NADH (R04739, EC 1.1.1.35). Catalysed by 3-hydroxyacyl-CoA dehydrogenase: CFBP5507_17910.
- (S)-3-Hydroxydodecanoyl-CoA <=> 3-Oxododecanoyl-CoA. (S)-3-Hydroxydodecanoyl-CoA + NAD+ <=> 3-Oxododecanoyl-CoA + NADH + H+ (R04741, EC 1.1.1.35). Catalysed by 3-hydroxyacyl-CoA dehydrogenase: CFBP5507_17910.
- (S)-Hydroxydecanoyl-CoA <=> 3-Oxodecanoyl-CoA. (S)-Hydroxydecanoyl-CoA + NAD+ <=> 3-Oxodecanoyl-CoA + NADH + H+ (R04743, EC 1.1.1.35). Catalysed by 3-hydroxyacyl-CoA dehydrogenase: CFBP5507_17910.
- (S)-3-Hydroxyoctanoyl-CoA <=> 3-Oxooctanoyl-CoA. (S)-3-Hydroxyoctanoyl-CoA + NAD+ <=> 3-Oxooctanoyl-CoA + NADH + H+ (R04745, EC 1.1.1.35). Catalysed by 3-hydroxyacyl-CoA dehydrogenase: CFBP5507_17910.
- Hexanoyl-CoA => trans-Hex-2-enoyl-CoA. Hexanoyl-CoA + FAD <=> trans-Hex-2-enoyl-CoA + FADH2 (R04751, EC 1.3.8.1). Catalysed by butyryl-CoA dehydrogenase: CFBP5507_21585.
- (S)-Hydroxyhexanoyl-CoA <=> 3-Oxohexanoyl-CoA. (S)-Hydroxyhexanoyl-CoA + NAD+ <=> 3-Oxohexanoyl-CoA + NADH + H+ (R04748, EC 1.1.1.35). Catalysed by 3-hydroxyacyl-CoA dehydrogenase: CFBP5507_17910.
- 3-Oxohexanoyl-CoA <=> Butanoyl-CoA + Acetyl-CoA. Acetyl-CoA + Butanoyl-CoA <=> CoA + 3-Oxohexanoyl-CoA (R01177, EC 2.3.1.9). Catalysed by acetyl-CoA C-acetyltransferase: CFBP5507_00710, CFBP5507_12635, CFBP5507_20410.
- Butanoyl-CoA <=> Crotonoyl-CoA. Butanoyl-CoA + FAD <=> FADH2 + Crotonoyl-CoA (R01175, EC 1.3.8.1). Catalysed by butyryl-CoA dehydrogenase: CFBP5507_21585.
- (S)-3-Hydroxybutanoyl-CoA <=> Acetoacetyl-CoA. (S)-3-Hydroxybutanoyl-CoA + NAD+ <=> Acetoacetyl-CoA + NADH + H+ (R01975, EC 1.1.1.35). Catalysed by 3-hydroxyacyl-CoA dehydrogenase: CFBP5507_17910.
- Acetoacetyl-CoA <=> Acetyl-CoA. 2 Acetyl-CoA <=> CoA + Acetoacetyl-CoA (R00238, EC 2.3.1.9). Catalysed by acetyl-CoA C-acetyltransferase: CFBP5507_00710, CFBP5507_12635, CFBP5507_20410.
- Hexadecanoic acid => Palmitoyl-CoA. ATP + Hexadecanoic acid + CoA <=> AMP + Palmitoyl-CoA + Diphosphate (R01280, EC 6.2.1.3). Catalysed by long-chain-fatty-acid---CoA ligase: CFBP5507_00395, CFBP5507_24975.
- Hexadecanoyl-[acp] => 3-Oxostearoyl-[acp]. Hexadecanoyl-[acp] + Malonyl-[acyl-carrier protein] <=> 3-Oxostearoyl-[acp] + Acyl-carrier protein + CO2 (R07762, EC 2.3.1.41). Catalysed by 3-oxoacyl-[acyl-carrier-protein] synthase I: fabB.
- 3-Oxostearoyl-[acp] => (3R)-3-Hydroxyoctadecanoyl-[acyl-carrier protein]. 3-Oxostearoyl-[acp] + NADPH + H+ <=> (3R)-3-Hydroxyoctadecanoyl-[acyl-carrier protein] + NADP+ (R07763, EC 1.1.1.100). Catalysed by 3-oxoacyl-[acyl-carrier protein] reductase: CFBP5507_25525.
- (3R)-3-Hydroxyoctadecanoyl-[acyl-carrier protein] => (2E)-Octadecenoyl-[acp]. (3R)-3-Hydroxyoctadecanoyl-[acyl-carrier protein] <=> (2E)-Octadecenoyl-[acp] + H2O (R07764, EC 2.3.1.-, 4.2.1.-). Catalysed by 3-hydroxyacyl-[acyl-carrier-protein] dehydratase: fabZ, CFBP5507_06665.
- (2E)-Octadecenoyl-[acp] => Octadecanoyl-[acyl-carrier protein]. (2E)-Octadecenoyl-[acp] + NADH + H+ <=> Octadecanoyl-[acyl-carrier protein] + NAD+ (R07765, EC 1.3.1.9). Catalysed by enoyl-[acyl-carrier protein] reductase I: fabI.

Modules complete in this genome
- beta-Oxidation, acyl-CoA synthesis (M00086)
- Fatty acid biosynthesis, elongation (M00083)
